AGORA2 Actinobacillus pleuropneumoniae L20: Cell wall biosynthesis
Organism: Actinobacillus pleuropneumoniae L20
37 reactions and 19 genes.

1. R07384
   CMP + 2 H+ + Plasmenylethanolamine <=> 1-Alkenyl-2-acylglycerol + CDP-ethanolamine(1-)  (cytosol)
   Genes: g.1403.peg.400
   MetaNetX MNXR17268

2. Ethanolamine ammonia-lyase, EC 4.3.1.7
   Ethanolamine => Acetaldehyde + Ammonium  (cytosol)
   Genes: g.1403.peg.1572
   Rhea 15316; KEGG R00749; MetaNetX MNXR97968

3. glucosamine-1-phosphate N-acetyltransferase, EC 2.3.1.157
   Acetyl-CoA + D-Glucosamine 1-phosphate => N-Acetyl-D-glucosamine 1-phosphate + CoA + H+  (cytosol)
   Genes: 416269.6.619_5_4.peg
   MetaNetX MNXR2417

4. glutamine synthetase (uaaAgld), EC 6.3.1.2
   ATP + Ammonium + Undecaprenyl-diphospho-N-acetylmuramoyl-(N-acetylglucosamine)-L-alanyl-D-glutamyl-L-lysyl-D-alanyl-D-alanine => ADP + H+ + phosphate + Undecaprenyl-diphospho-N-acetylmuramoyl-(N-acetylglucosamine)-L-alanyl-D-glutaminyl-L-lysyl-D-alanyl-D-alanine  (cytosol)
   Genes: g.1403.peg.1392
   MetaNetX MNXR83019

5. Hexadecanoyl(palmitoyl)-glycerol-3-phosphate O-acyltransferase
   Glycerol 3-phosphate + fa6coa,Iso-C16:0 CoA Isohexadecanoyl-CoA <=> 1-hexadecanoyl-sn-glycerol 3-phosphate + CoA  (cytosol)
   Genes: ((g.1403.peg.426)) or ((g.1403.peg.100) and (g.1403.peg.793))
   MetaNetX MNXR80496

6. phosphoglucosamine mutase, EC 5.4.2.10
   D-Glucosamine 1-phosphate <=> D-Glucosamine 6-phosphate  (cytosol)
   Genes: 416269.6.1513_3.peg
   MetaNetX MNXR4183

7. Stearoyl-glycerol-3-phosphate O-acyltransferase
   Glycerol 3-phosphate + Stearoyl-CoA (n-C18:0CoA) => 1-octadecanoyl-sn-glycerol 3-phosphate + CoA  (cytosol)
   Genes: ((g.1403.peg.426)) or ((g.1403.peg.793) and (g.1403.peg.100))
   MetaNetX MNXR92341

8. Tetradecanoyl-CoA(myristoyl)-glycerol-3-phosphate O-acyltransferase
   Glycerol 3-phosphate + Tetradecanoyl-CoA (n-C14:0CoA) <=> 1-tetradecanoyl-sn-glycerol 3-phosphate + CoA  (cytosol)
   Genes: ((g.1403.peg.426)) or ((g.1403.peg.793) and (g.1403.peg.100))
   MetaNetX MNXR28660

9. DTDP-4-Dehydrorhamnose 3, 5-Epimerase, EC 5.1.3.13
   dTDP-4-dehydro-6-deoxy-alpha-D-glucose(2-) => dTDP-4-dehydro-6-deoxy-L-mannose(2-)  (cytosol)
   MetaNetX MNXR74752

10. myristoyl-lipoteichoic acid synthesis (n=24), linked, N-acetylglucosamine substituted, EC 2.7.8.-
   Myristoyllipoteichoic acid (n=24), linked, unsubstituted + 24 UDP-N-acetyl-alpha-D-glucosamine(2-) <=> 24 H+ + Myristoyllipoteichoic acid (n=24), linked, N-acetyl-D-glucosamine + 24 UDP  (cytosol)
   Genes: g.1403.peg.746
   MetaNetX MNXR67455

11. palmitoyl-lipoteichoic acid synthesis (n=24), linked, N-acetylglucosamine substituted, EC 2.7.8.-
   Palmitoyllipoteichoic acid (n=24), linked, unsubstituted + 24 UDP-N-acetyl-alpha-D-glucosamine(2-) <=> 24 H+ + Palmitoyllipoteichoic acid (n=24), linked, N-acetyl-D-glucosamine + 24 UDP  (cytosol)
   Genes: g.1403.peg.746
   MetaNetX MNXR67454

12. stearoyl-lipoteichoic acid synthesis (n=24), linked, N-acetylglucosamine substituted, EC 2.7.8.-
   Stearoyllipoteichoic acid (n=24), linked, unsubstituted + 24 UDP-N-acetyl-alpha-D-glucosamine(2-) <=> 24 H+ + Stearoyllipoteichoic acid (n=24), linked, N-acetyl-D-glucosamine + 24 UDP  (cytosol)
   Genes: g.1403.peg.746
   MetaNetX MNXR67456

13. anteisopentadecanoyl-lipoteichoic acid synthesis (n=24), linked, N-acetylglucosamine substituted, EC 2.7.8.-
   Anteisopentadecanoyllipoteichoic acid (n=24), linked, unsubstituted + 24 UDP-N-acetyl-alpha-D-glucosamine(2-) <=> Anteisopentadecanoyllipoteichoic acid (n=24), linked, N-acetyl-D-glucosamine + 24 H+ + 24 UDP  (cytosol)
   Genes: g.1403.peg.746
   MetaNetX MNXR67461

14. anteisoheptadecanoyl-lipoteichoic acid synthesis (n=24), linked, N-acetylglucosamine substituted, EC 2.7.8.-
   Anteisoheptadecanoyllipoteichoic acid (n=24), linked, unsubstituted + 24 UDP-N-acetyl-alpha-D-glucosamine(2-) <=> Anteisoheptadecanoyllipoteichoic acid (n=24), linked, N-acetyl-D-glucosamine + 24 H+ + 24 UDP  (cytosol)
   Genes: g.1403.peg.746
   MetaNetX MNXR67458

15. isotetradecanoyl-lipoteichoic acid synthesis (n=24), linked, N-acetylglucosamine substituted, EC 2.7.8.-
   Isotetradecanoyllipoteichoic acid (n=24), linked, unsubstituted + 24 UDP-N-acetyl-alpha-D-glucosamine(2-) <=> 24 H+ + Isotetradecanoyllipoteichoic acid (n=24), linked, N-acetyl-D-glucosamine + 24 UDP  (cytosol)
   Genes: g.1403.peg.746
   MetaNetX MNXR67459

16. isopentadecanoyl-lipoteichoic acid synthesis (n=24), linked, N-acetylglucosamine substituted, EC 2.7.8.-
   Isopentadecanoyllipoteichoic acid (n=24), linked, unsubstituted + 24 UDP-N-acetyl-alpha-D-glucosamine(2-) <=> 24 H+ + Isopentadecanoyllipoteichoic acid (n=24), linked, N-acetyl-D-glucosamine + 24 UDP  (cytosol)
   Genes: g.1403.peg.746
   MetaNetX MNXR67460

17. isohexadecanoyl-lipoteichoic acid synthesis (n=24), linked, N-acetylglucosamine substituted, EC 2.7.8.-
   Isohexadecanoyllipoteichoic acid (n=24), linked, unsubstituted + 24 UDP-N-acetyl-alpha-D-glucosamine(2-) <=> 24 H+ + Isohexadecanoyllipoteichoic acid (n=24), linked, N-acetyl-D-glucosamine + 24 UDP  (cytosol)
   Genes: g.1403.peg.746
   MetaNetX MNXR67462

18. isoheptadecanoyl-lipoteichoic acid synthesis (n=24), linked, N-acetylglucosamine substituted, EC 2.7.8.-
   Isoheptadecanoyllipoteichoic acid (n=24), linked, unsubstituted + 24 UDP-N-acetyl-alpha-D-glucosamine(2-) <=> 24 H+ + Isoheptadecanoyllipoteichoic acid (n=24), linked, N-acetyl-D-glucosamine + 24 UDP  (cytosol)
   Genes: g.1403.peg.746
   MetaNetX MNXR67457

19. Teichoic acid D-alanine substituted export
   Peptidoglycan polymer (n-1 subunits) + Prenol-45n teichoic acid-alanine substituted <=> glycerol teichoic acid (n=45), linked, D-ala substituted + Undecaprenyl phosphate  (cytosol)
   Genes: g.1403.peg.301
   MetaNetX MNXR28654

20. UDP-N-acetylglucosamine:undecaprenylphosphate N-acetylglucosamine -1-phosphate transferase, EC 2.7.8.33
   UDP-N-acetyl-alpha-D-glucosamine(2-) + Undecaprenyl phosphate => UMP + Undecaprenyl diphospho N-acetyl-glucosamine  (cytosol)
   Genes: g.1403.peg.746
   MetaNetX MNXR81467

21. phospho-N-acetylmuramoyl-pentapeptide-transferase (gamma-glutamate), EC 2.7.8.13
   UDP-N-acetylmuramoyl-L-alanyl-gamma-D-glutamyl-L-lysyl-D-alanyl-D-alanine + Undecaprenyl phosphate => Undecaprenyl-diphospho-N-acetylmuramoyl-L-alanyl-gamma-D-glutamyl-L-lysyl-D-alanyl-D-alanine + UMP  (cytosol)
   Genes: g.1403.peg.400
   MetaNetX MNXR55822

22. UDP-N-acetylglucosamine-N-acetylmuramyl-(pentapeptide)pyrophosphoryl-undecaprenol N-acetylglucosamine transferase, EC 2.4.1.227
   Undecaprenyl-diphospho-N-acetylmuramoyl-L-alanyl-gamma-D-glutamyl-L-lysyl-D-alanyl-D-alanine + UDP-N-acetyl-alpha-D-glucosamine(2-) => H+ + Undecaprenyl-diphospho-N-acetylmuramoyl-(N-acetylglucosamine)-L-alanyl-gamma-D-glutamyl-L-lysyl-D-alanyl-D-alanine + UDP  (cytosol)
   Genes: g.1403.peg.1658
   MetaNetX MNXR55984

23. glutamine synthetase (uaaGgla), EC 6.3.1.2
   ATP + Ammonium + Undecaprenyl-diphospho-N-acetylmuramoyl-(N-acetylglucosamine)-L-alanyl-gamma-D-glutamyl-L-lysyl-D-alanyl-D-alanine => ADP + H+ + phosphate + Undecaprenyl-diphospho-N-acetylmuramoyl-(N-acetylglucosamine)-L-alanyl-D-isoglutaminyl-L-lysyl-D-alanyl-D-alanine  (cytosol)
   Genes: g.1403.peg.1392
   MetaNetX MNXR83020

24. phospho-N-acetylmuramoyl-pentapeptide-transferase (meso-2,6-diaminopimelate), EC 2.7.8.13
   Undecaprenyl phosphate + UDP-N-acetylmuramoyl-L-alanyl-D-glutamyl-meso-2,6-diaminopimeloyl-D-alanyl-D-alanine => Undecaprenyl-diphospho-N-acetylmuramoyl-L-alanyl-D-glutamyl-meso-2,6-diaminopimeloyl-D-alanyl-D-alanine + UMP  (cytosol)
   Genes: g.1403.peg.400
   MetaNetX MNXR4101

25. UDP-N-acetylglucosamine-N-acetylmuramyl-(pentapeptide)pyrophosphoryl-undecaprenol N-acetylglucosamine transferase, EC 2.4.1.227
   UDP-N-acetyl-alpha-D-glucosamine(2-) + Undecaprenyl-diphospho-N-acetylmuramoyl-L-alanyl-D-glutamyl-meso-2,6-diaminopimeloyl-D-alanyl-D-alanine => H+ + Undecaprenyl-diphospho-N-acetylmuramoyl-(N-acetylglucosamine)-L-ala-D-glu-meso-2,6-diaminopimeloyl-D-ala-D-ala + UDP  (cytosol)
   Genes: g.1403.peg.1658
   MetaNetX MNXR55985

26. glutamine synthetase (uaagmda), EC 6.3.1.2
   ATP + Ammonium + Undecaprenyl-diphospho-N-acetylmuramoyl-(N-acetylglucosamine)-L-ala-D-glu-meso-2,6-diaminopimeloyl-D-ala-D-ala => ADP + H+ + phosphate + Undecaprenyl-diphospho-N-acetylmuramoyl-(N-acetylglucosamine)-L-alanyl-D-glutaminyl-meso-2,6-diaminopimeloyl-D-alanyl-D-alanine  (cytosol)
   Genes: g.1403.peg.1392
   MetaNetX MNXR83021

27. Peptidoglycan subunit synthesis
   Peptidoglycan polymer (n-1 subunits) + H+ + Undecaprenyl-diphospho-N-acetylmuramoyl-(N-acetylglucosamine)-L-ala-D-glu-meso-2,6-diaminopimeloyl-D-ala-D-ala => Peptidoglycan polymer (n subunits) + CO2 + Undecaprenyl diphosphate  (cytosol)
   Genes: g.1403.peg.1355 or g.1403.peg.220
   MetaNetX MNXR67415

28. undecaprenyl-diphosphatase, EC 3.6.1.27
   H2O + Undecaprenyl diphosphate => H+ + phosphate + Undecaprenyl phosphate  (cytosol)
   MetaNetX MNXR55989

29. Teichoic acid glucose substituted export
   Peptidoglycan polymer (n-1 subunits) + Prenol-45n teichoic acid-glucose substituted <=> glycerol teichoic acid (n=45), linked, glucose substituted + Undecaprenyl phosphate  (cytosol)
   Genes: g.1403.peg.301
   MetaNetX MNXR28653

30. Teichoic acid unsubstituted export
   Peptidoglycan polymer (n-1 subunits) + Prenol-45n teichoic acid <=> glycerol teichoic acid (n=45), linked, unsubstituted + Undecaprenyl phosphate  (cytosol)
   Genes: g.1403.peg.301
   MetaNetX MNXR28652

31. UDP-N-acetylenolpyruvoylglucosamine reductase, EC 1.1.1.158
   H+ + NADPH + UDP-N-acetyl-3-O-(1-carboxyvinyl)-D-glucosamine => NADP+ + UDP-N-acetylmuramate  (cytosol)
   Genes: g.1403.peg.1049
   MetaNetX MNXR55988

32. UDP-N-acetylmuramoyl-L-alanine synthetase, EC 6.3.2.8
   L-alanine + ATP + UDP-N-acetylmuramate => ADP + H+ + phosphate + UDP-N-acetylmuramoyl-L-alanine  (cytosol)
   Genes: g.1403.peg.1302
   MetaNetX MNXR55986

33. UDP-N-acetylmuramoyl-L-alanyl-D-glutamate synthetase, EC 6.3.2.9
   ATP + D-Glutamate + UDP-N-acetylmuramoyl-L-alanine => ADP + H+ + phosphate + UDP-N-acetylmuramoyl-L-alanyl-D-glutamate  (cytosol)
   Genes: g.1403.peg.752
   MetaNetX MNXR5205

34. UDP-N-acetylmuramoyl-L-alanyl-D-glutamyl-meso-2,6-diaminopimelate synthetase, EC 6.3.2.13
   meso-2,6-Diaminoheptanedioate + ATP + UDP-N-acetylmuramoyl-L-alanyl-D-glutamate => ADP + H+ + phosphate + UDP-N-acetylmuramoyl-L-alanyl-D-gamma-glutamyl-meso-2,6-diaminopimelate  (cytosol)
   Genes: g.1403.peg.499
   MetaNetX MNXR5186

35. UDP-N-acetylmuramoyl-L-alanyl-D-glutamyl-meso-2,6-diaminopimeloyl-D-alanyl-D-alanine synthetase, EC 6.3.2.15
   D-Alanyl-D-alanine + ATP + UDP-N-acetylmuramoyl-L-alanyl-D-gamma-glutamyl-meso-2,6-diaminopimelate => ADP + H+ + phosphate + UDP-N-acetylmuramoyl-L-alanyl-D-glutamyl-meso-2,6-diaminopimeloyl-D-alanyl-D-alanine  (cytosol)
   MetaNetX MNXR5251

36. Undecaprenyl diphosphate synthase, EC 2.5.1.31
   Farnesyl diphosphate + 8 Isopentenyl diphosphate => 8 Diphosphate + Undecaprenyl diphosphate  (cytosol)
   Genes: g.1403.peg.1989
   MetaNetX MNXR55990

37. URFGTT, EC 2.1.1.-
   2-Octaprenyl-6-methoxy-1,4-benzoquinone + S-Adenosyl-L-methionine => 2-Octaprenyl-3-methyl-6-methoxy-1,4-benzoquinone + S-Adenosyl-L-homocysteine + H+  (cytosol)
   Genes: 416269.6.2065_13.peg
   MetaNetX MNXR56039

Genes: g.1403.peg.746, g.1403.peg.400, g.1403.peg.1572, 416269.6.619_5_4.peg, g.1403.peg.1392, g.1403.peg.426, g.1403.peg.100, g.1403.peg.793, g.1403.peg.1355, g.1403.peg.220, 416269.6.1513_3.peg, g.1403.peg.301, g.1403.peg.499, g.1403.peg.1658, g.1403.peg.752, g.1403.peg.1302, g.1403.peg.1049, g.1403.peg.1989, 416269.6.2065_13.peg